One subsystem of SRR9274695.asm1 (Gibbons-Lab/2021_microbiome_course_data), a genome-scale metabolic model of an organism or community that the file does not name: 5 reactions and 3 genes.
The model file names no subsystems; reactions are grouped by the subsystem or pathway that their identifiers have in BiGG, VMH, KEGG or MetaCyc, so a group may be only a fragment of its pathway.

- (S)-3-Methyl-2-oxopentanoate + L-Glutamate <-> 2-Oxoglutarate + L-Isoleucine in the cytosol. Branched-chain-amino-acid transaminase, encoded by k141_264_18.
- 2-Oxoglutarate + D-Alanine <-> D-Glutamate + Pyruvate in the cytosol. D-alanine transaminase (EC 2.6.1.21), encoded by k141_298_150. Rhea 15869, 15870; KEGG R01148; MetaNetX MNXR95696.
- ADP + Propanoyl phosphate <-> ATP + Isovalerate in the cytosol. IPPT, no gene assigned.
- (S)-3-Methyl-2-oxopentanoate + CoA + 4 H+ + NAD+ -> CO2 + 2-methylbutanoyl-CoA + NADH in the cytosol. OIVD2E, no gene assigned.
- 3-Methyl-2-oxobutanoate + CoA + Oxidized ferredoxin -> CO2 + Reduced ferredoxin + H+ + Isobutyryl-CoA in the cytosol. VOR2bE, encoded by k141_114_59.

Subsystem: Stickland Reaction